One subsystem of Path2Models BMID000000142612, a genome-scale metabolic model of Neisseria meningitidis serogroup B (strain NZ-05/33): 1 reaction and 4 genes.
The model assigns no subsystems; reactions are grouped by the KEGG pathway of their KEGG reaction, so a group may be only a fragment of its pathway. Arrows are two-way because the pipeline did not curate directions.

reaction | equation | compartment | EC | gene rule | PMID
Acetyl-CoA:carbon-dioxide ligase (ADP-forming) | H(+) + malonyl-CoA(5-) + ADP + phosphate <-> acetyl-CoA(4-) + ATP + bicarbonate | intracellular | 6.4.1.2 | NMBNZ0533_0465 or NMBNZ0533_0466 or NMBNZ0533_0725 or NMBNZ0533_1151 | -

Subsystem: Aflatoxin biosynthesis